Path2Models BMID000000142827: Folate biosynthesis
Organism: Helicobacter pylori (strain SouthAfrica7)
19 reactions and 13 genes.
The model assigns no subsystems; reactions are grouped by the KEGG pathway of their KEGG reaction, so a group may be only a fragment of its pathway. Arrows are two-way because the pipeline did not curate directions.

- chorismate(2-) + L-glutamine zwitterion <=> 4-amino-4-deoxychorismate(1-) + L-glutamate in the intracellular. chorismate:L-glutamine aminotransferase (EC 2.6.1.85), encoded by HPSA_01490. KEGG R01716.
- H(+) + pyruvate + 4-aminobenzoate <=> 4-amino-4-deoxychorismate(1-) in the intracellular. 4-amino-4-deoxychorismate pyruvate-lyase (EC 4.1.3.38), encoded by HPSA_01490. KEGG R05553.
- Tetrahydrofolyl-[Glu](n) + ATP + L-glutamate <=> Tetrahydrofolyl-[Glu](n) + ADP + phosphate in the intracellular. Tetrahydrofolyl-[Glu](n):L-glutamate gamma-ligase (ADP-forming) (EC 6.3.2.17), encoded by HPSA_07930. KEGG R04241.
- ATP + (6S)-5,6,7,8-tetrahydrofolate + L-glutamate <=> a tetrahydrofolate-glutamate + ADP + phosphate in the intracellular. Tetrahydrofolate:L-glutamate gamma-ligase (ADP-forming) (EC 6.3.2.17), encoded by HPSA_07930. KEGG R00942.
- H(+) + dihydrofolate(2-) + ADP + phosphate <=> ATP + L-glutamate + 7,8-dihydropteroate in the intracellular. 7,8-dihydropteroate:L-glutamate ligase (ADP-forming) (EC 6.3.2.12, 6.3.2.17), encoded by HPSA_07930. KEGG R02237.
- 2-Amino-4-hydroxy-6-hydroxymethyl-7,8-dihydropteridine diphosphate + 4-aminobenzoate <=> diphosphate(3-) + 7,8-dihydropteroate in the intracellular. 2-amino-4-hydroxy-6-hydroxymethyl-7,8-dihydropteridine-diphosphate:4-aminobenzoate 2-amino-4-hydroxydihydropteridine-6-methenyltransferase (EC 2.5.1.15), encoded by HPSA_06050. KEGG R03067.
- H2O + 7,8-dihydropteroate <=> 4-aminobenzoate + 2-amino-6-(hydroxymethyl)-7,8-dihydropteridin-4-ol in the intracellular. 2-amino-4-hydroxy-6-hydroxymethyl-7,8-dihydropteridine:4-aminobenzoate 2-amino-4-hydroxydihydropteridine-6-methenyltransferase (EC 2.5.1.15), encoded by HPSA_06050. KEGG R03066.
- H(+) + 2-Amino-4-hydroxy-6-hydroxymethyl-7,8-dihydropteridine diphosphate + AMP <=> ATP + 2-amino-6-(hydroxymethyl)-7,8-dihydropteridin-4-ol in the intracellular. ATP:2-amino-4-hydroxy-6-hydroxymethyl-7,8-dihydropteridine 6'-pyrophosphotransferase (EC 2.7.6.3), encoded by HPSA_02080. KEGG R03503.
- 7,8-dihydroneopterin <=> glycolaldehyde + 2-amino-6-(hydroxymethyl)-7,8-dihydropteridin-4-ol in the intracellular. 2-amino-4-hydroxy-6-(D-erythro-1,2,3-trihydroxypropyl)-7,8-dihydropteridine glycolaldehyde-lyase (EC 4.1.2.25), encoded by HPSA_07195. KEGG R03504.
- H2O + GTP <=> diphosphate(3-) + cyclic pyranopterin monophosphate hydrate in the intracellular. GTP 8,9-lyase (cyclic pyranopterin monophosphate-forming) (EC 4.1.99.18), encoded by HPSA_03690 or HPSA_03840. KEGG R09394.
- cyclic pyranopterin monophosphate hydrate + 2 a sulfur acceptor <=> Molybdopterin in the intracellular. R09395, encoded by HPSA_03850 or HPSA_03855. KEGG R09395.
- H(+) + H2O + GTP <=> Formamidopyrimidine nucleoside triphosphate in the intracellular. GTP 8,9-hydrolase (EC 3.5.4.16), encoded by HPSA_04495. KEGG R00428.
- H2O + Formamidopyrimidine nucleoside triphosphate <=> 2 H(+) + formate + triaminopyrimidine triphosphate in the intracellular. formamidopyrimidine nucleoside triphosphate amidohydrolase (EC 3.5.4.16), encoded by HPSA_04495. KEGG R05046.
- H(+) + triaminopyrimidine triphosphate <=> 2,5-Diamino-6-(5'-triphosphoryl-3',4'-trihydroxy-2'-oxopentyl)- amino-4-oxopyrimidine in the intracellular. 2,5-Diaminopyrimidine nucleoside triphosphate mutase (EC 3.5.4.16), encoded by HPSA_04495. KEGG R05048.
- H(+) + H2O + 7,8-dihydroneopterin 3'-triphosphate(4-) <=> 2,5-Diamino-6-(5'-triphosphoryl-3',4'-trihydroxy-2'-oxopentyl)- amino-4-oxopyrimidine in the intracellular. 2-Amino-4-hydroxy-6-(erythro-1,2,3-trihydroxypropyl) dihydropteridine triphosphate hydrolase (EC 3.5.4.16), encoded by HPSA_04495. KEGG R04639.
- H(+) + H2O + 7-cyano-7-deazaguanine + ADP + phosphate <=> NH4(+) + ATP + 7-carboxy-7-deazaguanine in the intracellular. 7-carboxy-7-carbaguanine:ammonia ligase (ADP-forming) (EC 6.3.4.20), encoded by HPSA_03020. KEGG R09978.
- 3 H(+) + 7-cyano-7-deazaguanine + 2 NADPH <=> 7-ammoniomethyl-7-deazaguanine + 2 NADP(+) in the intracellular. 7-aminomethyl-7-carbaguanine:NADP+ oxidoreductase (EC 1.7.1.13), encoded by HPSA_06635. KEGG R07605.
- H(+) + triphosphate(4-) + 6-pyruvoyl-5,6,7,8-tetrahydropterin <=> H(+) + 7,8-dihydroneopterin 3'-triphosphate(4-) in the intracellular. 2-amino-4-hydroxy-6-(erythro-1,2,3-trihydroxypropyl) dihydropteridine triphosphate lyase (EC 4.2.3.12), encoded by HPSA_04515. KEGG R04286.
- H(+) + H2O + 7,8-dihydroneopterin 3'-triphosphate(4-) <=> 2 H(+) + 6-carboxy-5,6,7,8-tetrahydropterin + triphosphate(4-) + acetaldehyde in the intracellular. 7,8-dihydroneopterin 3'-triphosphate acetaldehyde-lyase (6-carboxy-5,6,7,8-tetrahydropterin and triphosphate-forming) (EC 4.1.2.50), encoded by HPSA_04515. KEGG R09959.